Alternate Carbon Metabolism in Anaerofustis stercorihominis DSM 17244
Subsystem of EMBL GEMs Anaerofustis stercorihominis DSM 17244, a genome-scale metabolic model of Anaerofustis stercorihominis DSM 17244. It holds 45 reactions and 39 genes.
The model file names no subsystems; reactions are grouped by the subsystem or pathway that their identifiers have in BiGG, VMH, KEGG or MetaCyc, so a group may be only a fragment of its pathway.

1. Alcohol dehydrogenase (glycerol), EC 1.1.1.72
   D-Glyceraldehyde + H+ + Nicotinamide adenine dinucleotide - reduced <=> Glycerol + Nicotinamide adenine dinucleotide  (cytosol)

2. Glycerol dehydrogenase, EC 1.1.1.6
   Glycerol + Nicotinamide adenine dinucleotide => Dihydroxyacetone + H+ + Nicotinamide adenine dinucleotide - reduced  (cytosol)

3. Dihydroxyacetone phosphotransferase, EC 2.7.1.121
   Dihydroxyacetone + Phosphoenolpyruvate => Dihydroxyacetone phosphate + Pyruvate  (cytosol)
   Genes: ANASTE_RS05265 and dhaM and dhaL and dhaK and WP_039945371.1

4. Glycerol-3-phosphate dehydrogenase (NADP), EC 1.1.1.94
   Glycerol 3-phosphate + Nicotinamide adenine dinucleotide phosphate <=> Dihydroxyacetone phosphate + H+ + Nicotinamide adenine dinucleotide phosphate - reduced  (cytosol)
   Genes: ANASTE_RS06060 or ANASTE_RS05225

5. Tagatose-bisphosphate aldolase, EC 4.1.2.40
   D-Tagatose 1,6-biphosphate <=> Dihydroxyacetone phosphate + Glyceraldehyde 3-phosphate  (cytosol)

6. Methylisocitrate lyase, EC 4.1.3.30
   Methylisocitrate <=> Pyruvate + Succinate  (cytosol)

7. Propanoyl-CoA: succinate CoA-transferase, EC 2.8.3.1
   Propanoyl-CoA + Succinate => Propionate (n-C3:0) + Succinyl-CoA  (cytosol)
   Genes: ANASTE_RS04320

8. Acetate-CoA ligase (ADP-forming), EC 6.2.1.13
   ATP + Coenzyme A + Propionate (n-C3:0) => ADP + Phosphate + Propanoyl-CoA  (cytosol)

9. 2-methylcitrate synthase, EC 2.3.3.5
   H2O + Oxaloacetate + Propanoyl-CoA => 2-Methylcitrate + Coenzyme A + H+  (cytosol)
   Genes: ANASTE_RS06725

10. Phosphate acetyltransferase, EC 2.3.1.8
   Phosphate + Propanoyl-CoA => Coenzyme A + Propanoyl phosphate  (cytosol)

11. Propionate kinase, EC 2.7.2.15
   ADP + Propanoyl phosphate <=> ATP + Propionate (n-C3:0)  (cytosol)
   Genes: ANASTE_RS04180

12. Methylmalonyl-CoA mutase
   Succinyl-CoA => (S)-Methylmalonyl-CoA  (cytosol)

13. Glycerol kinase, EC 2.7.1.30
   ATP + Glycerol => ADP + Glycerol 3-phosphate + H+  (cytosol)
   Genes: glpK

14. Glycerol-3-phosphatase, EC 3.1.3.21
   Glycerol 3-phosphate + H2O => Glycerol + Phosphate  (cytosol)
   Genes: ANASTE_RS11545 or ANASTE_RS10200

15. Alcohol dehydrogenase (butanol), EC 1.1.1, 1.1.1.-
   Nicotinamide adenine dinucleotide + Butanol <=> Butanal + H+ + Nicotinamide adenine dinucleotide - reduced  (cytosol)

16. Allantoate amidohydrolase, EC 3.5.3.9
   Allantoate + 2 H+ + 2 H2O => CO2 + 2 Ammonium + (-)-Ureidoglycolate  (cytosol)

17. L-fucose isomerase, EC 5.3.1.3
   D Arabinose <=> D-Ribulose  (cytosol)
   Genes: mutS

18. L-arabinose isomerase, EC 5.3.1.4
   L-Arabinose <=> L-Ribulose  (cytosol)

19. L-ribulokinase (L-ribulose), EC 2.7.1.16
   ATP + L-Ribulose => ADP + H+ + L-Ribulose 5-phosphate  (cytosol)

20. L-ribulose-phosphate 4-epimerase, EC 5.1.3.4
   L-Ribulose 5-phosphate <=> D-Xylulose 5-phosphate  (cytosol)
   Genes: ANASTE_RS11035

21. Arginine deiminase, EC 3.5.3.6
   L-Arginine + H2O => L-Citrulline + Ammonium  (cytosol)
   Genes: ANASTE_RS06435

22. 3,5-cyclic-nucleotide phosphodiesterase
   H2O + Cyclic diguanosine monophosphate => H+ + 5-Phosphoguanylyl(3->5)guanosine  (cytosol)
   Genes: ANASTE_RS02015 or ANASTE_RS02880 or ANASTE_RS03985 or ANASTE_RS06495 or ANASTE_RS11500

23. Fructose-1-phosphate kinase, EC 2.7.1.56
   ATP + D-Fructose 1-phosphate => ADP + D-Fructose 1,6-bisphosphate + H+  (cytosol)
   Genes: pfkB

24. Galactokinase, EC 2.7.1.6
   ATP + D-Galactose <=> ADP + Alpha-D-Galactose 1-phosphate + H+  (cytosol)

25. Galactitol-1-phosphate dehydrogenase, EC 1.1.1.251, 1.1.1.
   Galactitol 1-phosphate + Nicotinamide adenine dinucleotide <=> H+ + Nicotinamide adenine dinucleotide - reduced + D-Tagatose 6-phosphate  (cytosol)
   Genes: WP_007050638.1

26. Phosphofructokinase, EC 2.7.1.56
   ATP + D-Tagatose 6-phosphate => ADP + H+ + D-Tagatose 1,6-biphosphate  (cytosol)
   Genes: pfkA

27. Ketoinositol reductase
   Myo-Inositol + Nicotinamide adenine dinucleotide phosphate <=> H+ + Nicotinamide adenine dinucleotide phosphate - reduced + 2-Inosose  (cytosol)
   Genes: ANASTE_RS10840

28. Lactaldehyde dehydrogenase, EC 1.2.1.22
   H2O + L-Lactaldehyde + Nicotinamide adenine dinucleotide => 2 H+ + L-Lactate + Nicotinamide adenine dinucleotide - reduced  (cytosol)

29. Lacaldehyde reductase (S-propane-1,2-diol forming), EC 1.1.1.77
   H+ + L-Lactaldehyde + Nicotinamide adenine dinucleotide - reduced <=> (S)-Propane-1,2-diol + Nicotinamide adenine dinucleotide  (cytosol)
   Genes: ANASTE_RS09700 or ANASTE_RS10885

30. 2-Oxobutanoate formate lyase, EC 2.3.1.54
   2-Oxobutanoate + Coenzyme A => Formate + Propanoyl-CoA  (cytosol)
   Genes: pflB or (pflB and pflA)

31. Phosphoglycolate phosphatase, EC 3.1.3.18
   2-Phosphoglycolate + H2O => Glycolate + Phosphate  (cytosol)
   Genes: ANASTE_RS05620 or ANASTE_RS05625 or ANASTE_RS06020 or ANASTE_RS08805 or ANASTE_RS10275 or ANASTE_RS10280

32. Glycolate oxidase
   2-Demethylmenaquinone 8 + Glycolate => 2-Demethylmenaquinol 8 + Glyoxylate  (cytosol)

33. Phosphoglucomutase, EC 5.4.2.5
   D-Glucose 1-phosphate <=> D-Glucose 6-phosphate  (cytosol)
   Genes: ANASTE_RS01565 or gpmI or ANASTE_RS08805

34. Phosphopentomutase 2 (deoxyribose), EC 5.4.2.7
   2-Deoxy-D-ribose 1-phosphate <=> 2-Deoxy-D-ribose 5-phosphate  (cytosol)

35. Deoxyribose-phosphate aldolase, EC 4.1.2.4
   2-Deoxy-D-ribose 5-phosphate => Acetaldehyde + Glyceraldehyde 3-phosphate  (cytosol)
   Genes: deoC

36. Aldehyde dehydrogenase (acetaldehyde, NAD), EC 1.2.1.5
   Acetaldehyde + H2O + Nicotinamide adenine dinucleotide => Acetate + 2 H+ + Nicotinamide adenine dinucleotide - reduced  (cytosol)
   Genes: ANASTE_RS10885

37. UDPglucose 4-epimerase, EC 5.1.3.2
   UDPglucose <=> UDPgalactose  (cytosol)
   Genes: WP_007050063.1

38. Xylose isomerase, EC 5.3.1.5
   D-Glucose <=> D-Fructose  (cytosol)

39. Hexokinase (D-fructose:ATP), EC 2.7.1.4
   ATP + D-Fructose => ADP + D-Fructose 6-phosphate + H+  (cytosol)

40. D-fructose 6-phosphate phosphatase
   D-Fructose 6-phosphate + H2O => D-Fructose + Phosphate  (cytosol)
   Genes: ANASTE_RS11545 or ANASTE_RS10200

41. Mannose-6-phosphate isomerase, EC 5.3.1.8
   D-Mannose 6-phosphate <=> D-Fructose 6-phosphate  (cytosol)

42. Hexokinase (D-mannose:ATP), EC 2.7.1.7
   ATP + D-Mannose => ADP + H+ + D-Mannose 6-phosphate  (cytosol)

43. Mannose 6-phosphate phosphatase
   H2O + D-Mannose 6-phosphate => D-Mannose + Phosphate  (cytosol)
   Genes: ANASTE_RS11545 or ANASTE_RS10200

44. Ribose 5-phosphate phosphatase
   H2O + Alpha-D-Ribose 5-phosphate => Phosphate + D-Ribose  (cytosol)
   Genes: ANASTE_RS11545 or ANASTE_RS10200

45. Ribokinase, EC 2.7.1.15
   ATP + D-Ribose => ADP + H+ + Alpha-D-Ribose 5-phosphate  (cytosol)